# De Novo Triacylglycerol Biosynthesis TG(20:2(11Z,14Z)/22:2(13Z,16Z)/22:6(4Z,7Z,10Z,13Z,16Z,19Z)) (SMP0034783, PW035685)

Organism: Homo sapiens
Category: Metabolite Pathway / Metabolic

## Description
A triglyceride (TG, triacylglycerol, TAG, or triacylglyceride) is an ester derived from glycerol and three fatty acids. Triglycerides are the main constituents of body fat in humans and other animals, as well as vegetable fat. They are also present in the blood to enable the bidirectional transference of adipose fat and blood glucose from the liver, and are a major component of human skin oils. (Wikipedia) De novo biosynthesis of triglycerides is also known as the phosphatidic acid pathway, and it is mainly associated with the liver and adipose tissue. All membrane-localized enzymes are coloured dark green in the image. First, dihydroxyacetone phosphate (or glycerone phosphate) from glycolysis is used by the cytosolic enzyme glycerol-3-phosphate dehydrogenase [NAD(+)] to synthesize sn-glycerol 3-phosphate. Second, the mitochondrial outer membrane enzyme glycerol-3-phosphate acyltransferase esterifies an acyl-group to the sn-1 position of sn-glycerol 3-phosphate to form 1-acyl-sn-glycerol 3-phosphate (lysophosphatidic acid or LPA). The next three steps are localized to the endoplasmic reticulum membrane. The enzyme 1-acyl-sn-glycerol-3-phosphate acyltransferase converts LPA into phosphatidic acid (1,2-diacyl-sn-glycerol 3-phosphate) by esterifying an acyl-group to the sn-2 position of the glycerol backbone. Next, magnesium-dependent phosphatidate phosphatase catalyzes the conversion of phosphatidic acid into diacylglycerol. Last, the enzyme diacylglycerol O-acyltransferase synthesizes triacylglycerol from diacylglycerol and a fatty acyl-CoA.

## Proteins
Glycerol-3-phosphate acyltransferase 1, mitochondrial (GPAM, Q9HCL2); Glycerol-3-phosphate dehydrogenase [NAD(+)], cytoplasmic (GPD1, P21695); 1-acyl-sn-glycerol-3-phosphate acyltransferase alpha (AGPAT1, Q99943); Diacylglycerol O-acyltransferase 1 (DGAT1, O75907); Phosphatidate phosphatase LPIN1 (LPIN1, Q14693)

## Metabolites
Coenzyme A; DG(20:2(11Z,14Z)/22:2(13Z,16Z)/0:0); Dihydroxyacetone phosphate; Docosadienoyl-CoA; Docosahexaenoyl-CoA; Eicosadienoyl-CoA; Glycerol 3-phosphate; Hydrogen Ion; LPA(20:2(11Z,14Z)/0:0); NAD; NADH; PA(20:2(11Z,14Z)/22:2(13Z,16Z)); Phosphate; TG(20:2(11Z,14Z)/22:2(13Z,16Z)/22:6(4Z,7Z,10Z,13Z,16Z,19Z)); Water

## Reactions
1. NADH + Dihydroxyacetone phosphate + Hydrogen Ion => NAD + Glycerol 3-phosphate; catalyst: Glycerol-3-phosphate dehydrogenase [NAD(+)], cytoplasmic (GPD1)
2. Eicosadienoyl-CoA + Glycerol 3-phosphate => Coenzyme A + LPA(20:2(11Z,14Z)/0:0); catalyst: Glycerol-3-phosphate acyltransferase 1, mitochondrial (GPAM)
3. Docosadienoyl-CoA + LPA(20:2(11Z,14Z)/0:0) => Coenzyme A + PA(20:2(11Z,14Z)/22:2(13Z,16Z)); catalyst: 1-acyl-sn-glycerol-3-phosphate acyltransferase alpha (AGPAT1)
4. Water + PA(20:2(11Z,14Z)/22:2(13Z,16Z)) => DG(20:2(11Z,14Z)/22:2(13Z,16Z)/0:0) + Phosphate; catalyst: Phosphatidate phosphatase LPIN1 (LPIN1)
5. DG(20:2(11Z,14Z)/22:2(13Z,16Z)/0:0) + Docosahexaenoyl-CoA => Coenzyme A + TG(20:2(11Z,14Z)/22:2(13Z,16Z)/22:6(4Z,7Z,10Z,13Z,16Z,19Z)); catalyst: Diacylglycerol O-acyltransferase 1 (DGAT1)

## Linked pathways
Glycolysis via Dihydroxyacetone phosphate

## References
PMID 18238778, PMID 21873652, PMID 16214399, PMID 8944226, PMID 24549054, PMID 7772607, PMID 14702039, PMID 17974005